Exchange and demand reactions in an organism or community that the file does not name
Subsystem of SRR9220019.asm1 (Gibbons-Lab/2021_microbiome_course_data), a genome-scale metabolic model of an organism or community that the file does not name. It holds 439 reactions.

Boundary reactions, cytosol, leaves the system: 2-Octaprenyl-6-hydroxyphenol; P-Cresol; 4-Hydroxy-benzyl alcohol; Heme O C49H56FeN4O5; Lipoate (protein bound); Siroheme.

Boundary reactions, extracellular space, both ways: (R)-Propane-1,2-diol; (S)-Propane-1,2-diol; 1,4-alpha-D-glucan; 1,5-Diaminopentane; 2',3'-Cyclic AMP; 2',3'-Cyclic CMP; 2',3'-Cyclic GMP; 2',3'-Cyclic UMP; 2,3-diaminopropionate; 2,5-diketo-D-gluconate; Meso-2,6-Diaminoheptanedioate; 2-Aminoethylphosphonate; 2-Dehydro-3-deoxy-D-gluconate; 2 Hydroxymethyl phenol; N 2 methyl 3 5 dinitrophenyl 4 methyl 3 5 dinitroaniline; D-Glycerate 2-phosphate; 3,4-Dihydroxyphenylacetaldehyde; N N bis 3 5 dinitrotolyl amine; 3 AMP; 3 CMP; Guanosine 3 phosphate; 3 Hydroxy 4 acetylthiobutanoic acid; 3-hydroxycinnamic acid; 3 Hydroxyphenylacetic acid C8H8O3; 3-(3-hydroxy-phenyl)propionate; 3-Methylbutanoic acid; 3-Oxoadipate; 3-Phospho-D-glycerate; 3 UMP; 4-Aminobutanoate; 4-aminobenzoyl-glutamate; 4-Amino-5-hydroxymethyl-2-methylpyrimidine; 4 Hydroxyphenylacetic acid C8H8O3; 4-Hydroxyphenylacetaldehyde; 4-Hydroxyphenylacetate; 4-Hydroxy-L-threonine; 5-Dehydro-D-gluconate; 5'-deoxyribose; 5-Methylthio-5-deoxy-D-ribulose 1-phosphate; 5-Methylthio-D-ribose; 6 Aminopenicillanic acid; 6 acetylthiohexanoic acid; L-alanine-D-glutamate-meso-2,6-diaminoheptanedioate-D-alanine; L-alanine-D-glutamate-meso-2,6-diaminoheptanedioate; L-alanine-D-glutamate; L-alanine-L-glutamate; Acetate; Acetoacetate; Acetaldehyde; N-Acetyl-D-galactosamine 1-phosphate; N-Acetyl-D-galactosamine; N-Acetyl-D-glucosamine 1-phosphate; N-Acetyl-D-glucosamine; N-Acetyl-D-mannosamine; N-Acetylmuramate; N-Acetylneuraminate; Cis-Aconitate; O-Acetyl-L-serine; R Acetoin; Adenine; Adenosine; Agmatine; Aminoimidazole-riboside; 2-Oxoglutarate; Beta-Alanine; Ala L asp L; Ala L glu L; Ala-L-Thr-L; D-Alanine; L-Alanine; Ala-Gln; Ala-His; Ala-Leu; D-Alanyl-D-alanine; L-alanylglycine; L alaninylhistidine; L alaninylleucine; L alaninylthreonine; L alaninyltryptophan; D-Allose; Allantoin; AMP; N-Acetyl-D-glucosamine(anhydrous)N-Acetylmuramic acid; D Arabinose; L-Arabinose; Arbutin; L-Arginine; L-Ascorbate; L-Asparagine; Arsenite; Arsenate; L-Aspartate; Butyrate (n-C4:0); Butanesulfonate; Butanesulfonate; Benzoate; Calcium; L-Carnosine; Cellobiose; Cys Gly; Choline; N,N'-diacetylchitobiose; Citrate; Chloride; CMP; CO2; Carbon monoxide; Co2+; Coprogen; Coprogen unloaded (no Fe(III)); Creatine cytosol; L-Carnitine; Cytosine; Crotonobetaine; Copper; Cu+; Hydrogen cyanide; Cyanate; D-Cysteine; L-Cysteine; Cytidine; Diacetylchitobiose; Deoxyadenosine; DAMP; Decanoate (n-C10:0); DCMP; Deoxycytidine; Dodecanoate (n-C12:0); DGMP; Deoxyguanosine; Dihydroxyacetone; DIMP C10H12N4O7P; Deoxyinosine; Dimethyl sulfide; Dimethyl sulfoxide; Dopamine; Deoxyribose; DTMP; DUMP; Deoxyuridine; 1-deoxy-D-xylulose; Enterochelin; Ethanolamine; Ethanesulfonate; Ethanesulfonate; Ethanol; D-Fructose 6-phosphate; Flavin adenine dinucleotide oxidized; Formaldehyde; Fe2+.

Boundary reactions, extracellular space, both ways: Iron (Fe3+); Fe(III)dicitrate; 2-3-dihydroxybenzoylserine trimer-Fe-III; Ferric 2,3-dihydroxybenzoylserine; Fe(III)hydroxamate; Fe(III)hydoxamate, unloaded; Ferrypyoverdine P putida KT2440 specific; Fe-enterobactin; Generic ferrioxamine-Fe-III; Ferroxamine minus Fe(3); FMN C17H19N4O9P; Folate; Formate; Formamide; D-Fructose; D-Fructuronate; L-Fucose; Fumarate; D-Glucose 1-phosphate; Sn-Glycero-3-phosphocholine; Sn-Glycero-3-phosphoethanolamine; Glycerophosphoglycerol; Sn-Glycero-3-phospho-1-inositol; Glycerophosphoserine; D-Glucose 6-phosphate; Alpha-D-Galactose 1-phosphate; Beta D-Galactose; D-Galactose; D Galactosamine C6H13NO5; D-Galactarate; D-Galactonate; L-Galactonate; D Galactarate; Galactitol; D-Galacturonate; D-Glucosamine 6-phosphate; D-Glucosamine; GDP; D-Glucose; Alpha D-glucose; D-Gluconate; D-Glucarate; D-Glucuronate 1-phosphate; D-Glucuronate; L-Glutamine; L-Glutamate; Beta-1,3/1,4-glucan (Barley, n=4, Glc beta1->3,4 Glc); Beta-1,3/1,4-glucan (Barley, n=6, Glc beta1->3,4 Glc); Gly asn L; Gly asp L; Gly-Cys; Glycine; Gly-Gln; Gly glu L; Gly-Leu; Gly-Met; Gly-Phe; Gly pro L C7H12N2O3; Gly-Tyr; D-Glyceraldehyde; Glycine betaine; Glycerol 2-phosphate; Glycerol 3-phosphate; (R)-Glycerate; Glycerol; Glycolate; L glycinylglutamine; L glycinylglutamate; Glycylglycine; Glycine-glycine-glutamine tripeptide; L Glycinylmethionine; Glycylphenylalanine; L glycinylserine; GMP; Guanosine; Oxidized glutathione; Reduced glutathione; GTP; Guanine; Hydrogen; Hydrogen peroxide; H2O; Hydrogen sulfide; H+; Bicarbonate; Hexadecanoate (n-C16:0); Hexadecenoate (n-C16:1); Hexanesulfonate; L-Histidine; L histidinylglycine; L histidinylhistidine; L-Homoserine; Heptanoate; Hydroquinone; Hexanoate (n-C6:0); Hypoxanthine; Isobutanol; Isocitrate; L-Idonate; L-Isoleucine; IMP; Indole; Myo-Inositol; Inosine; Isethionic acid; Iron bound extracellular staphyloferrin A; Iron bound extracellular staphyloferrin B; Isethionate; Potassium; D-Lactate; L-Lactate; Lactose; L-Leucine; Leucylleucine; Lipoate; Laminaribiose; Linoleic acid (all cis C18:2) n-6; L-Lysine; Lysine-glutamine-glycine tripeptide; L-Lyxose; M-Xylene; Alpha Methyl D glucoside; D-Malate; L-Malate; Maltose; Maltoheptaose; Maltohexaose; Maltopentaose; Maltotriose; Maltotetraose; D-Mannose 6-phosphate; D-Mannose; 2(alpha-D-Mannosyl)-D-glycerate; Beta Methylglucoside; Melibiose; Methanol; Met L ala L C8H16N2O3S; D-Methionine; L-Methionine; 1-O-methyl-Beta-D-glucuronate; L methionine R oxide; L Methionine S oxide; L-methionine-R-sulfoxide; L-Methionine Sulfoxide; Magnesium; Myo-Inositol hexakisphosphate; S-Methyl-L-methionine; Manganese; D-Mannitol; Molybdate.

Boundary reactions, extracellular space, both ways: Methanesulfonate; (2R,4S)-2-methyl-2,3,3,4-tetrahydroxytetrahydrofuran; Nitrous oxide; Nicotinate; Ammonium; NMN; Nitrite; Nitrate; Nitric oxide; Nonanoate; O2; Superoxide anion; Oxaloacetate; Octadecanoate (n-C18:0); Octadecenoate (n-C18:1); Octanoate (n-C8:0); L Ornithine; Ornithine; Orotate; P-methyltoluene; Phenylacetic acid; Phenylacetaldehyde; Phenylethyl alcohol; Phenethylamine; Penicillin G C16H18N2O4S; Pentanesulfonate; Phosphoenolpyruvate; L-Phenylalanine; 10 Phenyldecanoic acid; 7 Phenylheptanoic acid; 6 Phenylhexanoic acid; Protoheme; 9 Phenylnonanoic acid; 8 Phenyloctanoic acid; 5 phenylvaleric acid; Phosphate; (R)-Pantothenate; Propionate (n-C3:0); Propanal; Phosphonate; Diphosphate; Phenylpropanoate; Phosphonate; L-Proline; L-Prolinylglycine; Proline-histidine-glutamine tripeptide; O-Phospho-L-serine; Pseudouridine; Pentanoate; Putrescine; Petroselaidic acid; Pyridoxamine; Pyridoxal; Pyridoxine; Pyoverdine P putida specific; Pyruvate; Quinate; Alpha-D-Ribose 5-phosphate; Raffinose; D-Ribose; Riboflavin C17H20N4O6; L-Rhamnose; N Ribosylnicotinamide; Sulfur; Salmochelin-S4; Salmochelin-S4-Fe-III; Salicin; D-Sorbitol; Selenate; D-Serine; L-Serine; Serine-glutamine-glycine tripeptide; Siroheme; Shikimate; Selenite; Sulfite; Sulfate; Spermidine; Staphyloferrin A; Staphyloferrin B; Succinate; Sucrose; Sulfoacetate; Sulfoacetate; D-Tagatose; D-tartrate; L-tartrate; Taurine; Thiocyanate; Tetrathionate; Tagatose; Thiamin; L-Threonine; L-Threonine O-3-phosphate; Thymine; Thymidine; Trimethylamine; Trimethylamine N-oxide; 2 4 6 Trinitrotoluene; Toluene; Trehalose; L-Tryptophan; Thiosulfate; Tetradecanoate (n-C14:0); Tetradecenoate (n-C14:1); Trithionate; Tyramine; L-Tyrosine; Phosphotyrosine; UDP-N-acetyl-D-glucosamine; Undecaprenyl diphosphate; Undecaprenyl phosphate; UDP-N-acetyl-D-galactosamine; UDPglucose; UDPgalactose; UDP-D-glucuronate; UMP; Uracil; Urate; Urea; Uridine; Vaccenic acid; D Valine; L-Valine; Xanthine; Xanthosine 5'-phosphate; Xanthosine; Xylotriose; D-Xylose; Xylan (4 backbone units, 1 glcur side chain); Xylobiose; L-Xylulose; Zinc.